Cardiolipin Biosynthesis CL(18:4(6Z,9Z,12Z,15Z)/20:5(5Z,8Z,11Z,14Z,17Z)/18:4(6Z,9Z,12Z,15Z)/20:4(5Z,8Z,11Z,14Z)) (SMP0220337)

Organism: Homo sapiens
Category: Metabolite Pathway / Metabolic

Description
Cardiolipin (CL) is an important component of the inner mitochondrial membrane where it constitutes about 20% of the total lipid composition. It is essential for the optimal function of numerous enzymes that are involved in mitochondrial energy metabolism (Wikipedia). Cardiolipin biosynthesis occurs mainly in the mitochondria, but there also exists an alternative synthesis route for CDP-diacylglycerol that takes place in the endoplasmic reticulum. This second route may supplement this pathway. All membrane-localized enzymes are coloured dark green in the image. First, dihydroxyacetone phosphate (or glycerone phosphate) from glycolysis is used by the cytosolic enzyme glycerol-3-phosphate dehydrogenase [NAD(+)] to synthesize sn-glycerol 3-phosphate. Second, the mitochondrial outer membrane enzyme glycerol-3-phosphate acyltransferase esterifies an acyl-group to the sn-1 position of sn-glycerol 3-phosphate to form 1-acyl-sn-glycerol 3-phosphate (lysophosphatidic acid or LPA). Third, the enzyme 1-acyl-sn-glycerol-3-phosphate acyltransferase converts LPA into phosphatidic acid (PA or 1,2-diacyl-sn-glycerol 3-phosphate) by esterifying an acyl-group to the sn-2 position of the glycerol backbone. PA is then transferred to the inner mitochondrial membrane to continue cardiolipin synthesis. Fourth, magnesium-dependent phosphatidate cytidylyltransferase catalyzes the conversion of PA into CDP-diacylglycerol. Fifth, CDP-diacylglycerol--glycerol-3-phosphate 3-phosphatidyltransferase synthesizes phosphatidylglycerophosphate (PGP). Sixth, phosphatidylglycerophosphatase and protein-tyrosine phosphatase dephosphorylates PGP to form phosphatidylglycerol (PG). Last, cardiolipin synthase catalyzes the synthesis of cardiolipin by transferring a phosphatidyl group from a second CDP-diacylglycerol to PG. It requires a divalent metal cation cofactor.

Reactions among these elements
1. Dihydroxyacetone phosphate + NADH => Glycerol 3-phosphate + NAD; enzyme: Glycerol-3-phosphate dehydrogenase [NAD(+)], cytoplasmic (GPD1)
2. Stearidonoyl-CoA + Glycerol 3-phosphate => Coenzyme A + LysoPA(18:4(6Z,9Z,12Z,15Z)/0:0); enzyme: Glycerol-3-phosphate acyltransferase (GPAM)
3. LysoPA(18:4(6Z,9Z,12Z,15Z)/0:0) + Eicosapentaenoyl-CoA => Coenzyme A + PA(18:4(6Z,9Z,12Z,15Z)/20:5(5Z,8Z,11Z,14Z,17Z)); enzyme: 1-Acyl-sn-glycerol-3-phosphate acyltransferase epsilon

Proteins
Glycerol-3-phosphate dehydrogenase [NAD(+)], cytoplasmic (GPD1, P21695); 1-Acyl-sn-glycerol-3-phosphate acyltransferase epsilon (AGPAT5, Q9NUQ2); Phosphatidate cytidylyltransferase 2 (CDS2, O95674); CDP-diacylglycerol--glycerol-3-phosphate 3-phosphatidyltransferase, mitochondrial (PGS1, Q32NB8); Phosphatidylglycerophosphatase and protein-tyrosine phosphatase 1 (PTPMT1, Q8WUK0); Cardiolipin synthase (CRLS1, Q9UJA2); Glycerol-3-phosphate acyltransferase

Genes in the diagram
GPAM

Metabolites
Coenzyme A; Cytidine monophosphate; Cytidine triphosphate; Dihydroxyacetone phosphate; Eicosapentaenoyl-CoA; Glycerol 3-phosphate; Hydrogen Ion; LysoPA(18:4(6Z,9Z,12Z,15Z)/0:0); NAD; NADH; PA(18:4(6Z,9Z,12Z,15Z)/20:5(5Z,8Z,11Z,14Z,17Z)); PG(16:0/16:0); Phosphate; Pyrophosphate; Stearidonoyl-CoA; Water

References
PMID 16678169, PMID 21173190, PMID 22409430, PMID 16460752, PMID 24549054, PMID 7772607, PMID 14702039, PMID 17974005